# Citrate cycle (TCA cycle) - Helicobacter pylori Aklavik117
KEGG pathway hpya00020
Organism: Helicobacter pylori Aklavik117 (Prokaryotes > Bacteria > Campylobacterota > Helicobacter)
The steps and any description are KEGG's general ones. This genome's genes are matched to them by orthology.
Class: Metabolism > Carbohydrate metabolism

The citrate cycle (TCA cycle, Krebs cycle) is an important aerobic pathway for the final steps of the oxidation of carbohydrates and fatty acids. The cycle starts with acetyl-CoA, the activated form of acetate, derived from glycolysis and pyruvate oxidation for carbohydrates and from beta oxidation of fatty acids. The two-carbon acetyl group in acetyl-CoA is transferred to the four-carbon compound of oxaloacetate to form the six-carbon compound of citrate. In a series of reactions two carbons in citrate are oxidized to CO2 and the reaction pathway supplies NADH for use in the oxidative phosphorylation and other metabolic processes. The pathway also supplies important precursor metabolites including 2-oxoglutarate. At the end of the cycle the remaining four-carbon part is transformed back to oxaloacetate. According to the genome sequence data, many organisms seem to lack genes for the full cycle, but contain genes for specific segments.

Citrate cycle, first carbon oxidation, oxaloacetate => 2-oxoglutarate (module M00010, complete in this genome):
(1) Oxaloacetate + Acetyl-CoA <=> Citrate. Citrate + CoA <=> Acetyl-CoA + H2O + Oxaloacetate (R00351, EC 2.3.3.1). Catalysed by citrate synthase: gltA (HPAKL117_00110).
(2) Citrate <=> Isocitrate. Citrate <=> cis-Aconitate + H2O (R01325, EC 4.2.1.3). Catalysed by aconitate hydratase 2 / 2-methylisocitrate dehydratase: HPAKL117_03715. Then: Isocitrate <=> cis-Aconitate + H2O (R01900, EC 4.2.1.3). Catalysed by aconitate hydratase 2 / 2-methylisocitrate dehydratase: HPAKL117_03715. Alternatively: Citrate <=> Isocitrate (R01324, EC 4.2.1.3). Catalysed by aconitate hydratase 2 / 2-methylisocitrate dehydratase: HPAKL117_03715.
(3) Isocitrate => 2-Oxoglutarate. Isocitrate + NADP+ <=> Oxalosuccinate + NADPH + H+ (R01899, EC 1.1.1.42). Catalysed by isocitrate dehydrogenase: HPAKL117_00115. Then: Oxalosuccinate <=> 2-Oxoglutarate + CO2 (R00268, EC 1.1.1.42). Catalysed by isocitrate dehydrogenase: HPAKL117_00115. Alternatively: Isocitrate + NADP+ <=> 2-Oxoglutarate + CO2 + NADPH + H+ (R00267, EC 1.1.1.42). Catalysed by isocitrate dehydrogenase: HPAKL117_00115.

Citrate cycle (TCA cycle, Krebs cycle) (module M00009, partly present):
(1) Acetyl-CoA + Oxaloacetate <=> Citrate. Reaction R00351 (gltA), as in step 1 of module M00010.
(2) Citrate <=> Isocitrate. Reaction R01325 (HPAKL117_03715), as in step 2 of module M00010. Then: Reaction R01900 (HPAKL117_03715), as in step 2 of module M00010. Alternatively: Reaction R01324 (HPAKL117_03715), as in step 2 of module M00010.
(3) Isocitrate => 2-Oxoglutarate. Reaction R01899 (HPAKL117_00115), as in step 3 of module M00010. Then: Reaction R00268 (HPAKL117_00115), as in step 3 of module M00010. Alternatively: Reaction R00267 (HPAKL117_00115), as in step 3 of module M00010.
(4) 2-Oxoglutarate + Enzyme N6-(lipoyl)lysine => [Dihydrolipoyllysine-residue succinyltransferase] S-succinyldihydrolipoyllysine. Reaction R00621 then R03316 or R01700. No gene is listed for this step.
(5) [Dihydrolipoyllysine-residue succinyltransferase] S-succinyldihydrolipoyllysine <=> Succinyl-CoA + Enzyme N6-(dihydrolipoyl)lysine. Reaction R02570. No gene is listed for this step.
(6) Enzyme N6-(dihydrolipoyl)lysine <=> Enzyme N6-(lipoyl)lysine. Reaction R07618. No gene is listed for this step.
* Alternative to steps 4-5: 2-Oxoglutarate <=> Succinyl-CoA. 2 Reduced ferredoxin + Succinyl-CoA + CO2 + 2 H+ <=> 2 Oxidized ferredoxin + 2-Oxoglutarate + CoA (R01197, EC 1.2.7.11, 1.2.7.3). Catalysed by 2-oxoglutarate/2-oxoacid ferredoxin oxidoreductase subunit alpha: oorA (HPAKL117_02790); 2-oxoglutarate/2-oxoacid ferredoxin oxidoreductase subunit beta: oorB (HPAKL117_02795); 2-oxoglutarate ferredoxin oxidoreductase subunit delta: oorD (HPAKL117_02785); 2-oxoglutarate ferredoxin oxidoreductase subunit gamma: oorC (HPAKL117_02800).
(7) Succinyl-CoA <=> Succinate. Reaction R00405 or R00432 or R00727 or R10343. No gene is listed for this step.
(8) Succinate <=> Fumarate. Quinone + Succinate <=> Hydroquinone + Fumarate (R02164, EC 1.3.5.1). Catalysed by succinate dehydrogenase flavoprotein subunit: HPAKL117_00955; succinate dehydrogenase iron-sulfur subunit: frdB (HPAKL117_00950); succinate dehydrogenase subunit C: HPAKL117_00960.
(9) Fumarate <=> (S)-Malate. (S)-Malate <=> Fumarate + H2O (R01082, EC 4.2.1.2). Catalysed by fumarate hydratase, class II: fumC (HPAKL117_06300).
(10) (S)-Malate => Oxaloacetate. (S)-Malate + Quinone <=> Oxaloacetate + Hydroquinone (R00361, EC 1.1.5.4). Catalysed by malate dehydrogenase (quinone): HPAKL117_00415.

Further reactions:
* Pyruvate <=> Acetyl-CoA. 2 Reduced ferredoxin + Acetyl-CoA + CO2 + 2 H+ <=> 2 Oxidized ferredoxin + Pyruvate + CoA (R01196, EC 1.2.7.1, 1.2.7.11). Catalysed by pyruvate ferredoxin oxidoreductase alpha subunit: porA (HPAKL117_05200); pyruvate ferredoxin oxidoreductase beta subunit: HPAKL117_05205; pyruvate ferredoxin oxidoreductase delta subunit: porD (HPAKL117_05195); pyruvate ferredoxin oxidoreductase gamma subunit: HPAKL117_05190; 2-oxoglutarate/2-oxoacid ferredoxin oxidoreductase subunit alpha: oorA; 2-oxoglutarate/2-oxoacid ferredoxin oxidoreductase subunit beta: oorB.

Compounds on the reference map, across all species:
Pyruvate; Acetyl-CoA; 2-Oxoglutarate; Oxaloacetate; Succinate; Thiamin diphosphate; Phosphoenolpyruvate; Succinyl-CoA; Fumarate; (S)-Malate; Citrate; Isocitrate; cis-Aconitate; 2-(alpha-Hydroxyethyl)thiamine diphosphate; Oxalosuccinate; 3-Carboxy-1-hydroxypropyl-ThPP; Enzyme N6-(lipoyl)lysine; Enzyme N6-(dihydrolipoyl)lysine; [Dihydrolipoyllysine-residue succinyltransferase] S-succinyldihydrolipoyllysine; [Dihydrolipoyllysine-residue acetyltransferase] S-acetyldihydrolipoyllysine

Modules complete in this genome:
* Citrate cycle, first carbon oxidation, oxaloacetate => 2-oxoglutarate (M00010)
* Pyruvate oxidation, pyruvate => acetyl-CoA (M00307)

Related pathways:
* Glycolysis / Gluconeogenesis; Fatty acid biosynthesis; Fatty acid degradation; Oxidative phosphorylation; Arginine biosynthesis; Alanine, aspartate and glutamate metabolism; Valine, leucine and isoleucine degradation; D-Amino acid metabolism; Glyoxylate and dicarboxylate metabolism
